Pathway: Quorum sensing - Leclercia sp. LSNIH3
KEGG pathway leh02024
Organism: Leclercia sp. LSNIH3 (Prokaryotes > Bacteria > Enterobacteria > Leclercia)
The steps and any description are KEGG's general ones. This genome's genes are matched to them by orthology.
Class: Cellular Processes > Cellular community - prokaryotes

## Interactions and regulation (reference wiring, genes placed by orthology)
  Key: -> activation, -| inhibition, => induced expression, =| repressed expression, --- binding, -+- dissociation, ..> indirect effect, -/- lost interaction, ... state change.
  C3F35_15405 [qseC] -> C3F35_15410 [qseB]; C3F35_05205 [kdpE]; C3F35_17725 [glrR] (phosphorylation)
  C3F35_17725 [glrR] =| C3F35_06930 [fusK]; C3F35_06925 [fusR] (indirect effect)
  C3F35_15410 [qseB] => C3F35_20605 [flhD]; C3F35_20610 [flhC]
  C3F35_15410 [qseB] =| C3F35_06930 [fusK]; C3F35_06925 [fusR]
  qseE -> C3F35_17725 [glrR] (phosphorylation)
  C3F35_16750 [luxS] is linked to R-THMF (relation type not given)
  R-THMF is linked to C3F35_15040 [lsrR] (relation type not given)
  C3F35_15040 [lsrR] =| C3F35_15045 [lsrA]; C3F35_15060 [lsrB]; C3F35_15050 [lsrC]; C3F35_15055 [lsrD]; C3F35_15065 [lsrF]; C3F35_15070 [lsrG]; C3F35_15035 [lsrK]; C3F35_15040 [lsrR]
  C3F35_06930 [fusK] -> C3F35_06925 [fusR] (phosphorylation)
  C3F35_13725 [crp] => C3F35_10365 [zur]

## Genes
  C3F35_16750: S-ribosylhomocysteine lyase [K07173; EC 4.4.1.21]
  C3F35_09740: RNA chaperone Hfq [K03666]
  C3F35_21750: anthranilate synthase component I [K01657; EC 4.1.3.27]
  C3F35_01910: 3-deoxy-7-phosphoheptulonate synthase [K01626; EC 2.5.1.54]
  C3F35_04955: 3-deoxy-7-phosphoheptulonate synthase [K01626; EC 2.5.1.54]
  C3F35_17465: 3-deoxy-7-phosphoheptulonate synthase [K01626; EC 2.5.1.54]
  C3F35_22715: PhzF family phenazine biosynthesis protein [K06998; EC 5.3.3.17]
  C3F35_15405: two-component system sensor histidine kinase QseC [K07645; EC 2.7.13.3]
  C3F35_15410: two-component system response regulator QseB [K07666]
  qseE (C3F35_17715): two component system sensor histidine kinase QseE/GlrK [K07711; EC 2.7.13.3]
  C3F35_17725: two-component system response regulator GlrR [K07715]
  C3F35_20605: flagellar transcriptional regulator FlhD [K02403]
  C3F35_20610: flagellar transcriptional regulator FlhC [K02402]
  C3F35_05205: two-component system response regulator KdpE [K07667]
  C3F35_06930: sensor histidine kinase [K20263; EC 2.7.13.3]
  C3F35_06925: DNA-binding response regulator [K20264]
  C3F35_15060: autoinducer 2 ABC transporter substrate-binding protein LsrB [K10555]
  C3F35_15050: autoinducer 2 ABC transporter permease LsrC [K10556]
  C3F35_15055: autoinducer 2 import system permease LsrD [K10557]
  C3F35_15045: autoinducer 2 ABC transporter ATP-binding protein LsrA [K10558]
  C3F35_15035: autoinducer-2 kinase [K11216; EC 2.7.1.189]
  C3F35_15040: transcriptional regulator LsrR [K11531]
  C3F35_15065: 3-hydroxy-5-phosphonooxypentane-2,4-dione thiolase [K08321; EC 2.3.1.245]
  C3F35_15070: (4S)-4-hydroxy-5-phosphonooxypentane-2,3-dione isomerase [K11530; EC 5.3.1.32]
  trbB (C3F35_05795): P-type conjugative transfer ATPase TrbB [K20527; EC 7.4.2.8]
  trbB (C3F35_24745): P-type conjugative transfer ATPase TrbB [K20527; EC 7.4.2.8]
  C3F35_05790: conjugal transfer protein TrbC [K20528]
  C3F35_24740: conjugal transfer protein TrbC [K20528]
  C3F35_05785: conjugal transfer protein TrbD [K20529]
  C3F35_24735: conjugal transfer protein TrbD [K20529]
  C3F35_05780: conjugal transfer protein TrbE [K20530; EC 7.4.2.8]
  C3F35_24730: conjugal transfer protein TrbE [K20530; EC 7.4.2.8]
  trbJ (C3F35_05775): P-type conjugative transfer protein TrbJ [K20266]
  trbJ (C3F35_24725): P-type conjugative transfer protein TrbJ [K20266]
  trbL (C3F35_05765): P-type conjugative transfer protein TrbL [K07344]
  trbL (C3F35_24715): P-type conjugative transfer protein TrbL [K07344]
  C3F35_05760: conjugal transfer protein TrbF [K20531]
  C3F35_24710: conjugal transfer protein TrbF [K20531]
  trbG (C3F35_05755): P-type conjugative transfer protein TrbG [K20532]
  trbG (C3F35_24645): P-type conjugative transfer protein TrbG [K20532]
  trbG (C3F35_24705): P-type conjugative transfer protein TrbG [K20532]
  C3F35_05750: conjugal transfer protein TrbI [K20533]
  C3F35_24650: conjugal transfer protein TraI [K20533]
  C3F35_24700: conjugal transfer protein TrbI [K20533]
  C3F35_22950: spermidine/putrescine ABC transporter substrate-binding protein [K02055]
  C3F35_22965: ABC transporter permease [K02053]
  C3F35_22960: spermidine/putrescine ABC transporter permease [K02054]
  C3F35_22955: polyamine ABC transporter ATP-binding protein [K02052]
  C3F35_00195: branched-chain amino acid ABC transporter substrate-binding protein [K01999]
  C3F35_13295: branched-chain amino acid ABC transporter substrate-binding protein [K01999]
  livk (C3F35_13325): high-affinity branched-chain amino acid ABC transporter substrate-binding protein LivK [K01999]
  C3F35_20500: branched-chain amino acid ABC transporter substrate-binding protein [K01999]
  C3F35_00215: branched-chain amino acid ABC transporter permease [K01997]
  C3F35_13330: high-affinity branched-chain amino acid ABC transporter permease LivH [K01997]
  C3F35_20495: branched-chain amino acid ABC transporter permease [K01997]
  C3F35_00210: ABC transporter ATP-binding protein [K01998]
  livM (C3F35_13335): high-affinity branched-chain amino acid ABC transporter permease LivM [K01998]
  C3F35_20490: high-affinity branched-chain amino acid ABC transporter permease LivM [K01998]
  C3F35_00205: ABC transporter ATP-binding protein [K01995]
  livG (C3F35_13340): ABC transporter ATP-binding protein [K01995]
  C3F35_20485: ABC transporter ATP-binding protein [K01995]
  C3F35_00200: ABC transporter ATP-binding protein [K01996]
  C3F35_13345: high-affinity branched-chain amino acid ABC transporter ATP-binding protein LivF [K01996]
  C3F35_20480: ABC transporter ATP-binding protein [K01996]
  C3F35_20210: transcriptional regulator RcsA [K07781]
  C3F35_21870: enoyl-CoA hydratase [K13816]
  C3F35_02420: hypothetical protein [K20276]
  C3F35_17285: Ig-like domain repeat protein [K20276]
  C3F35_21090: long-chain-fatty-acid--CoA ligase FadD [K01897; EC 6.2.1.3]
  C3F35_13725: cAMP-activated global transcriptional regulator CRP [K10914]
  C3F35_10365: transcriptional regulator Zur [K09823]
  ribA (C3F35_21825): GTP cyclohydrolase II [K01497; EC 3.5.4.25]
  C3F35_06680: bifunctional diaminohydroxyphosphoribosylaminopyrimidine deaminase/5-amino-6-(5-phosphoribosylamino)uracil reductase RibD [K11752; EC 3.5.4.26, 1.1.1.193]
  C3F35_17230: EamA-like transporter family protein [K09936]
  C3F35_17235: EamA-like transporter family protein [K09936]
  C3F35_23025: hypothetical protein [K09936]
  C3F35_19470: multidrug transporter permease [K18139]
  C3F35_22445: transporter [K18139]
  C3F35_03635: oligopeptide ABC transporter substrate-binding protein OppA [K15580]
  C3F35_21645: oligopeptide ABC transporter substrate-binding protein OppA [K15580]
  C3F35_22035: oligopeptide ABC transporter substrate-binding protein OppA [K15580]
  C3F35_21650: oligopeptide ABC transporter permease OppB [K15581]
  C3F35_21655: oligopeptide ABC transporter permease OppC [K15582]
  oppD (C3F35_21660): oligopeptide ABC transporter ATP-binding protein OppD [K15583]
  C3F35_21665: oligopeptide ABC transporter ATP-binding protein OppF [K10823]
  C3F35_00315: TIGR04028 family ABC transporter substrate-binding protein [K02035]
  C3F35_06000: ABC transporter substrate-binding protein [K02035]
  C3F35_15565: ABC transporter substrate-binding protein [K02035]
  C3F35_19665: ABC transporter substrate-binding protein [K02035]
  C3F35_00310: peptide ABC transporter permease [K02033]
  C3F35_06005: peptide ABC transporter permease [K02033]
  C3F35_15570: peptide permease [K02033]
  C3F35_19670: ABC transporter permease [K02033]
  C3F35_00305: ABC transporter permease [K02034]
  C3F35_06010: peptide ABC transporter permease [K02034]
  C3F35_15575: ABC transporter permease [K02034]
  C3F35_19675: ABC transporter permease [K02034]
  C3F35_00300: ABC transporter ATP-binding protein [K02031]
  C3F35_06015: peptide ABC transporter ATP-binding protein [K02031]
  C3F35_15580: peptide ABC transporter ATP-binding protein [K02031]
  C3F35_19680: ABC transporter ATP-binding protein [K02031]
  C3F35_06020: ABC transporter ATP-binding protein [K02032]
  C3F35_15585: peptide ABC transporter substrate-binding protein [K02032]
  C3F35_19685: ABC transporter ATP-binding protein [K02032]
  C3F35_11640: membrane protein insertase YidC [K03217]
  C3F35_10690: protein translocase subunit SecE [K03073]
  C3F35_14675: preprotein translocase subunit SecG [K03075]
  C3F35_13990: preprotein translocase subunit SecY [K03076]
  C3F35_06720: preprotein translocase subunit YajC [K03210]
  C3F35_07990: preprotein translocase subunit SecA [K03070; EC 7.4.2.8]
  C3F35_13275: signal recognition particle-docking protein FtsY [K03110]
  C3F35_11055: protein-export chaperone SecB [K03071]
  C3F35_17410: signal recognition particle protein [K03106; EC 3.6.5.4]
